One subsystem of AGORA2 Bacteroides vulgatus dnLKV7, a genome-scale metabolic model of Bacteroides vulgatus dnLKV7, version 2.01: 12 reactions and 19 genes.

1. 2-oxosuccinamate amidohydrolase
   2-Oxosuccinamate + H2O <-> Ammonium + Oxaloacetate  (cytosol)
   Genes: C800_RS09545

2. Aspartate Transaminase, EC 2.6.1.1
   2-Oxoglutarate + L-aspartate <-> L-glutamate + Oxaloacetate  (cytosol)
   Genes: 1235786.3.1734.peg or 1235786.3.1970.peg or 1235786.3.264.peg or 1235786.3.3870.peg or 1235786.3.77.peg

3. L-alanine dehydrogenase, EC 1.4.1.1
   L-alanine + H2O + NAD+ -> H+ + NADH + Ammonium + Pyruvate  (cytosol)
   Genes: 1235786.3.1299.peg

4. Alanine Racemase, EC 5.1.1.1
   L-alanine <-> D-alanine  (cytosol)
   Genes: 1235786.3.2388.peg

5. D-alanine--D-alanine ligase (EC 6.3.2.4)
   2 D-alanine + ATP -> ADP + D-Alanyl-D-alanine + H+ + phosphate  (cytosol)

6. Argininosuccinate Lyase, EC 4.3.2.1
   N(omega)-(L-Arginino)succinate <-> L-arginine + Fumarate  (cytosol)
   Genes: 1235786.3.3841_26.peg or 1235786.3.4180_25.peg

7. Argininosuccinate Synthase, EC 6.3.4.5
   L-aspartate + ATP + L-citrulline -> AMP + N(omega)-(L-Arginino)succinate + H+ + Diphosphate  (cytosol)
   Genes: 1235786.3.3676_23.peg

8. Asparagine Synthase (Glutamine-Hydrolysing), EC 6.3.5.4
   L-aspartate + ATP + L-glutamine + H2O -> AMP + L-asparagine + L-glutamate + H+ + Diphosphate  (cytosol)
   Genes: 1235786.3.1522_11.peg

9. L Aspartate ammonia ligase ADP forming
   L-aspartate + ATP + Ammonium <-> ADP + L-asparagine + H+ + phosphate  (cytosol)
   Genes: WP_008781587.1

10. L-Asparagine Amidohydrolase / Cyanoamino Acid Metabolism / Nitrogen Metabolism Ec:3.5.1.1 Ec:3.5.1.38
   L-asparagine + H2O -> L-aspartate + Ammonium  (cytosol)
   Genes: 1235786.3.1643_15.peg or 1235786.3.851_15.peg

11. asparagine synthetase, EC 6.3.1.1
   L-aspartate + ATP + Ammonium -> AMP + L-asparagine + H+ + Diphosphate  (cytosol)
   Genes: 1235786.3.1702.peg

12. L-aspartase, EC 4.3.1.1
   L-aspartate -> Fumarate + Ammonium  (cytosol)
   Genes: (C800_RS11905 or WP_005841516.1) or WP_005842624.1

Subsystem: Alanine and aspartate metabolism